Cardiolipin Biosynthesis CL(i-12:0/15:0/i-19:0/i-21:0) (SMP0232590)

Organism: Homo sapiens
Category: Metabolite Pathway / Metabolic

Description:
Cardiolipin (CL) is an important component of the inner mitochondrial membrane where it constitutes about 20% of the total lipid composition. It is essential for the optimal function of numerous enzymes that are involved in mitochondrial energy metabolism (Wikipedia). Cardiolipin biosynthesis occurs mainly in the mitochondria, but there also exists an alternative synthesis route for CDP-diacylglycerol that takes place in the endoplasmic reticulum. This second route may supplement this pathway. All membrane-localized enzymes are coloured dark green in the image. First, dihydroxyacetone phosphate (or glycerone phosphate) from glycolysis is used by the cytosolic enzyme glycerol-3-phosphate dehydrogenase [NAD(+)] to synthesize sn-glycerol 3-phosphate. Second, the mitochondrial outer membrane enzyme glycerol-3-phosphate acyltransferase esterifies an acyl-group to the sn-1 position of sn-glycerol 3-phosphate to form 1-acyl-sn-glycerol 3-phosphate (lysophosphatidic acid or LPA). Third, the enzyme 1-acyl-sn-glycerol-3-phosphate acyltransferase converts LPA into phosphatidic acid (PA or 1,2-diacyl-sn-glycerol 3-phosphate) by esterifying an acyl-group to the sn-2 position of the glycerol backbone. PA is then transferred to the inner mitochondrial membrane to continue cardiolipin synthesis. Fourth, magnesium-dependent phosphatidate cytidylyltransferase catalyzes the conversion of PA into CDP-diacylglycerol. Fifth, CDP-diacylglycerol--glycerol-3-phosphate 3-phosphatidyltransferase synthesizes phosphatidylglycerophosphate (PGP). Sixth, phosphatidylglycerophosphatase and protein-tyrosine phosphatase dephosphorylates PGP to form phosphatidylglycerol (PG). Last, cardiolipin synthase catalyzes the synthesis of cardiolipin by transferring a phosphatidyl group from a second CDP-diacylglycerol to PG. It requires a divalent metal cation cofactor.

Proteins:
Glycerol-3-phosphate dehydrogenase [NAD(+)], cytoplasmic (GPD1, P21695); 1-Acyl-sn-glycerol-3-phosphate acyltransferase epsilon (AGPAT5, Q9NUQ2); Phosphatidate cytidylyltransferase 2 (CDS2, O95674); CDP-diacylglycerol--glycerol-3-phosphate 3-phosphatidyltransferase, mitochondrial (PGS1, Q32NB8); Phosphatidylglycerophosphatase and protein-tyrosine phosphatase 1 (PTPMT1, Q8WUK0); Cardiolipin synthase (CRLS1, Q9UJA2); Glycerol-3-phosphate acyltransferase

Genes in the diagram:
GPAM

Metabolites:
CDP-DG(i-19:0/i-21:0); Coenzyme A; Cytidine monophosphate; Cytidine triphosphate; Dihydroxyacetone phosphate; Glycerol 3-phosphate; Hydrogen Ion; Isododecanoyl-CoA; LysoPA(i-12:0/0:0); NAD; NADH; Pentadecanoyl-CoA; PG(16:0/16:0); Phosphate; Pyrophosphate; Water

Reactions among these elements:
1. Dihydroxyacetone phosphate + NADH => Glycerol 3-phosphate + NAD; catalyst: Glycerol-3-phosphate dehydrogenase [NAD(+)], cytoplasmic (GPD1)
2. Isododecanoyl-CoA + Glycerol 3-phosphate => Coenzyme A + LysoPA(i-12:0/0:0); catalyst: Glycerol-3-phosphate acyltransferase (GPAM)

References:
PMID 16678169, PMID 21173190, PMID 22409430, PMID 18238778, PMID 24549054, PMID 7772607, PMID 14702039, PMID 17974005